# Terpenoid backbone biosynthesis - Asticcacaulis sp. DW145
KEGG pathway astd00900
Organism: Asticcacaulis sp. DW145 (Prokaryotes > Bacteria > Alphaproteobacteria > Asticcacaulis)
Genes are placed on KEGG's reference pathway by orthology. The organism may not use every step.
Only part of this genome's gene assignments is listed here.
Class: Metabolism > Metabolism of terpenoids and polyketides

C5 isoprenoid biosynthesis, non-mevalonate pathway (module M00096, partly present):
(1) D-Glyceraldehyde 3-phosphate + Pyruvate <=> 1-Deoxy-D-xylulose 5-phosphate. Pyruvate + D-Glyceraldehyde 3-phosphate <=> 1-Deoxy-D-xylulose 5-phosphate + CO2 (R05636, EC 2.2.1.7). Catalysed by 1-deoxy-D-xylulose-5-phosphate synthase: ATDW_12770.
(2) 1-Deoxy-D-xylulose 5-phosphate => 2-C-Methyl-D-erythritol 4-phosphate. 2-C-Methyl-D-erythritol 4-phosphate + NADP+ <=> 1-Deoxy-D-xylulose 5-phosphate + NADPH + H+ (R05688, EC 1.1.1.267). Catalysed by 1-deoxy-D-xylulose-5-phosphate reductoisomerase: ATDW_28460.
(3) 2-C-Methyl-D-erythritol 4-phosphate => 4-(Cytidine 5'-diphospho)-2-C-methyl-D-erythritol. 2-C-Methyl-D-erythritol 4-phosphate + CTP <=> 4-(Cytidine 5'-diphospho)-2-C-methyl-D-erythritol + Diphosphate (R05633, EC 2.7.7.60). Catalysed by 2-C-methyl-D-erythritol 4-phosphate cytidylyltransferase / 2-C-methyl-D-erythritol 2,4-cyclodiphosphate synthase: ATDW_28750.
(4) 4-(Cytidine 5'-diphospho)-2-C-methyl-D-erythritol => 2-Phospho-4-(cytidine 5'-diphospho)-2-C-methyl-D-erythritol. 4-(Cytidine 5'-diphospho)-2-C-methyl-D-erythritol + ATP <=> 2-Phospho-4-(cytidine 5'-diphospho)-2-C-methyl-D-erythritol + ADP (R05634, EC 2.7.1.148). Catalysed by 4-diphosphocytidyl-2-C-methyl-D-erythritol kinase: ATDW_31270.
(5) 2-Phospho-4-(cytidine 5'-diphospho)-2-C-methyl-D-erythritol => 2-C-Methyl-D-erythritol 2,4-cyclodiphosphate. 2-Phospho-4-(cytidine 5'-diphospho)-2-C-methyl-D-erythritol <=> 2-C-Methyl-D-erythritol 2,4-cyclodiphosphate + CMP (R05637, EC 4.6.1.12). Catalysed by 2-C-methyl-D-erythritol 4-phosphate cytidylyltransferase / 2-C-methyl-D-erythritol 2,4-cyclodiphosphate synthase: ATDW_28750.
(6) 2-C-Methyl-D-erythritol 2,4-cyclodiphosphate => 1-Hydroxy-2-methyl-2-butenyl 4-diphosphate. 2-C-Methyl-D-erythritol 2,4-cyclodiphosphate + 2 Reduced ferredoxin <=> 1-Hydroxy-2-methyl-2-butenyl 4-diphosphate + H2O + 2 Oxidized ferredoxin (R08689, EC 1.17.7.1). Catalysed by (E)-4-hydroxy-3-methylbut-2-enyl-diphosphate synthase: ispG (ATDW_07120). Alternatively: 1-Hydroxy-2-methyl-2-butenyl 4-diphosphate + H2O + Oxidized flavodoxin <=> 2-C-Methyl-D-erythritol 2,4-cyclodiphosphate + Reduced flavodoxin (R10859, EC 1.17.7.3). Catalysed by (E)-4-hydroxy-3-methylbut-2-enyl-diphosphate synthase: ispG.
(7) 1-Hydroxy-2-methyl-2-butenyl 4-diphosphate => Isopentenyl diphosphate. 1-Hydroxy-2-methyl-2-butenyl 4-diphosphate + 2 Reduced ferredoxin + 2 H+ <=> Isopentenyl diphosphate + 2 Oxidized ferredoxin + H2O (R05884, EC 1.17.7.4). Catalysed by 4-hydroxy-3-methylbut-2-en-1-yl diphosphate reductase: ispH (ATDW_14130).
(8) Isopentenyl diphosphate <=> Dimethylallyl diphosphate. Reaction R01123.

C10-C20 isoprenoid biosynthesis, bacteria (module M00364, partly present):
(1) Dimethylallyl diphosphate + Isopentenyl diphosphate => Geranyl diphosphate. Dimethylallyl diphosphate + Isopentenyl diphosphate <=> Diphosphate + Geranyl diphosphate (R01658, EC 2.5.1.1). Catalysed by farnesyl diphosphate synthase: ATDW_12780.
(2) Geranyl diphosphate + Isopentenyl diphosphate => trans,trans-Farnesyl diphosphate. Geranyl diphosphate + Isopentenyl diphosphate <=> Diphosphate + trans,trans-Farnesyl diphosphate (R02003, EC 2.5.1.10). Catalysed by farnesyl diphosphate synthase: ATDW_12780.
(3) trans,trans-Farnesyl diphosphate + Isopentenyl diphosphate => Geranylgeranyl diphosphate. Reaction R02061.

Further reactions:
* trans-Anhydromevalonate 5-phosphate => Isopentenyl phosphate. trans-Anhydromevalonate 5-phosphate <=> Isopentenyl phosphate + CO2 (R12895, EC 4.1.1.126). Catalysed by flavin prenyltransferase: ATDW_15480.
* 1-Hydroxy-2-methyl-2-butenyl 4-diphosphate => Dimethylallyl diphosphate. Dimethylallyl diphosphate + 2 Oxidized ferredoxin + H2O <=> 1-Hydroxy-2-methyl-2-butenyl 4-diphosphate + 2 Reduced ferredoxin + 2 H+ (R08210, EC 1.17.7.4). Catalysed by 4-hydroxy-3-methylbut-2-en-1-yl diphosphate reductase: ispH.
* trans,trans-Farnesyl diphosphate => di-trans,poly-cis-Undecaprenyl diphosphate. trans,trans-Farnesyl diphosphate + 8 Isopentenyl diphosphate <=> di-trans,poly-cis-Undecaprenyl diphosphate + 8 Diphosphate (R06447, EC 2.5.1.31). Catalysed by undecaprenyl diphosphate synthase: uppS (ATDW_28440).
* trans,trans-Farnesyl diphosphate => all-trans-Octaprenyl diphosphate. trans,trans-Farnesyl diphosphate + 5 Isopentenyl diphosphate <=> all-trans-Octaprenyl diphosphate + 5 Diphosphate (R09248, EC 2.5.1.90). Catalysed by octaprenyl-diphosphate synthase: ATDW_14570.
